photosynthetic 3-hydroxybutanoate biosynthesis (engineered) in Ruminococcus champanellensis 18P13 = JCM 17042
Subsystem of Generated by homology with MetaCyc database (JunGeng/Microbiota-D3), a genome-scale metabolic model of Ruminococcus champanellensis 18P13 = JCM 17042. It holds 3 reactions and 4 genes.

1. 2,3-bisphosphoglycerate-independent phosphoglycerate mutase;2,3-bisphosphoglycerate-dependent phosphoglycerate mutase;cofactor-independent phosphoglycerate mutase, EC 5.4.2.12
   2-phospho-D-glycerate <=> 3-phospho-D-glycerate  (system)
   Genes: gpmI [WP_015558835.1] or RUM_RS08150 [WP_041326711.1]

2. enolase;phosphoglycerate enolase;phosphopyruvate hydratase, EC 4.2.1.11
   2-phospho-D-glycerate <=> phosphoenolpyruvate + H2O  (system)
   Genes: eno [WP_015558525.1]

3. pyruvate kinase, EC 2.7.1.40
   ADP + phosphoenolpyruvate + H+ => ATP + pyruvate  (system)
   Genes: pyk [WP_015559112.1]

Genes: gpmI, RUM_RS08150, eno, pyk